Fatty acid elongation in Rhodotorula toruloides NP11
Subsystem of Rhodosporidium toruloides-GEM_v1.3.0 (SysBioChalmers/MESBcourse), a genome-scale metabolic model of Rhodotorula toruloides NP11. It holds 35 reactions and 7 genes.

1. peroxisomal acyl-CoA thioesterase (r_0844), EC 3.1.2.2
   decanoyl-CoA + H2O → CoA + decanoate + H+  (peroxisome)
   Genes: RHTO_01116
   Note: Identified from homology, manual curation

2. enoyl-ACP reductase (butanoyl-ACP) (r_2151), EC 1.3.1.104
   H+ + NADPH + trans-but-2-enoyl-ACP → NADP(+) + butanoyl-ACP  (mitochondrion)
   Genes: RHTO_00685
   Note: Identified from homology to Yarrowia lipolytica

3. enoyl-ACP reductase (hexanoyl-ACP) (r_2152), EC 1.3.1.104
   H+ + NADPH + trans-hex-2-enoyl-ACP → NADP(+) + hexanoyl-ACP  (mitochondrion)
   Genes: RHTO_00685
   Note: Identified from homology to Yarrowia lipolytica

4. enoyl-ACP reductase (octanoyl-ACP) (r_2153), EC 1.3.1.104
   H+ + NADPH + trans-oct-2-enoyl-ACP → NADP(+) + octanoyl-ACP  (mitochondrion)
   Genes: RHTO_00685
   Note: Identified from homology to Yarrowia lipolytica

5. elongase I (3-oxotetradecanoyl-CoA) (r_2154), EC 2.3.1.199
   lauroyl-CoA + malonyl-CoA + H+ → CO2 + CoA + 3-oxotetradecanoyl-CoA  (endoplasmic reticulum membrane)
   Genes: RHTO_02657
   Note: Included by getModelFromHomology

6. B-ketoacyl-CoA reductase ((S)-3-hydroxytetradecanoyl-CoA) (r_2161), EC 1.1.1.330
   H+ + 3-oxotetradecanoyl-CoA + NADPH → NADP(+) + (S)-3-hydroxytetradecanoyl-CoA  (endoplasmic reticulum membrane)
   Genes: RHTO_05562
   Note: Included by getModelFromHomology

7. B-hydroxyacyl-CoA dehydratase (trans-tetradec-2-enoyl-CoA) (r_2168), EC 4.2.1.134
   (S)-3-hydroxytetradecanoyl-CoA ⇌ H2O + trans-tetradec-2-enoyl-CoA  (endoplasmic reticulum membrane)
   Genes: RHTO_03657
   Note: Included by getModelFromHomology

8. trans-2-enoyl-CoA reductase (n-C14:0CoA) (r_2175), EC 1.3.1.93
   H+ + NADPH + trans-tetradec-2-enoyl-CoA → myristoyl-CoA + NADP(+)  (endoplasmic reticulum membrane)
   Genes: RHTO_05958
   Note: Included by getModelFromHomology

9. elongase I (3-oxopalmitoyl-CoA) (r_2155), EC 2.3.1.199
   malonyl-CoA + H+ + myristoyl-CoA → CO2 + CoA + 3-oxopalmitoyl-CoA  (endoplasmic reticulum membrane)
   Genes: RHTO_02657
   Note: Included by getModelFromHomology

10. B-ketoacyl-CoA reductase ((S)-3-hydroxypalmitoyl-CoA) (r_2162), EC 1.1.1.330
   H+ + 3-oxopalmitoyl-CoA + NADPH → NADP(+) + (S)-3-hydroxypalmitoyl-CoA  (endoplasmic reticulum membrane)
   Genes: RHTO_05562
   Note: Included by getModelFromHomology

11. B-hydroxyacyl-CoA dehydratase (trans-hexadec-2-enoyl-CoA) (r_2169), EC 4.2.1.134
   (S)-3-hydroxypalmitoyl-CoA ⇌ H2O + trans-hexadec-2-enoyl-CoA  (endoplasmic reticulum membrane)
   Genes: RHTO_03657
   Note: Included by getModelFromHomology

12. trans-2-enoyl-CoA reductase (n-C16:0CoA) (r_2176), EC 1.3.1.93
   H+ + NADPH + trans-hexadec-2-enoyl-CoA → palmitoyl-CoA + NADP(+)  (endoplasmic reticulum membrane)
   Genes: RHTO_05958
   Note: Included by getModelFromHomology

13. elongase II (3-oxooctadecanoyl-CoA) (r_2156), EC 2.3.1.199
   malonyl-CoA + H+ + palmitoyl-CoA → CO2 + CoA + 3-oxooctadecanoyl-CoA  (endoplasmic reticulum membrane)
   Genes: RHTO_02657
   Note: Included by getModelFromHomology

14. B-ketoacyl-CoA reductase (3-hydroxyoctadecanoyl-CoA) (r_2163), EC 1.1.1.330
   H+ + 3-oxooctadecanoyl-CoA + NADPH → NADP(+) + 3-hydroxyoctadecanoyl-CoA  (endoplasmic reticulum membrane)
   Genes: RHTO_05562
   Note: Included by getModelFromHomology

15. B-hydroxyacyl-CoA dehydratase (trans-octadec-2-enoyl-CoA) (r_2170), EC 4.2.1.134
   3-hydroxyoctadecanoyl-CoA ⇌ H2O + trans-octadec-2-enoyl-CoA  (endoplasmic reticulum membrane)
   Genes: RHTO_03657
   Note: Included by getModelFromHomology

16. trans-2-enoyl-CoA reductase (n-C18:0CoA) (r_2177), EC 1.3.1.93
   H+ + NADPH + trans-octadec-2-enoyl-CoA → stearoyl-CoA + NADP(+)  (endoplasmic reticulum membrane)
   Genes: RHTO_05958
   Note: Included by getModelFromHomology

17. elongase II or III (3-oxoicosanoyl-CoA) (r_2157), EC 2.3.1.199
   malonyl-CoA + H+ + stearoyl-CoA → CO2 + CoA + 3-oxoicosanoyl-CoA  (endoplasmic reticulum membrane)
   Genes: RHTO_02657
   Note: Included by getModelFromHomology

18. B-ketoacyl-CoA reductase (3-hydroxyicosanoyl-CoA) (r_2164), EC 1.1.1.330
   H+ + 3-oxoicosanoyl-CoA + NADPH → NADP(+) + 3-hydroxyicosanoyl-CoA  (endoplasmic reticulum membrane)
   Genes: RHTO_05562
   Note: Included by getModelFromHomology

19. B-hydroxyacyl-CoA dehydratase (trans-icos-2-enoyl-CoA) (r_2171), EC 4.2.1.134
   3-hydroxyicosanoyl-CoA ⇌ H2O + trans-icos-2-enoyl-CoA  (endoplasmic reticulum membrane)
   Genes: RHTO_03657
   Note: Included by getModelFromHomology

20. trans-2-enoyl-CoA reductase (n-C20:0CoA) (r_2178), EC 1.3.1.93
   H+ + NADPH + trans-icos-2-enoyl-CoA → icosanoyl-CoA + NADP(+)  (endoplasmic reticulum membrane)
   Genes: RHTO_05958
   Note: Included by getModelFromHomology

21. elongase II or III (3-oxodocosanoyl-CoA) (r_2158), EC 2.3.1.199
   malonyl-CoA + H+ + icosanoyl-CoA → CO2 + CoA + 3-oxodocosanoyl-CoA  (endoplasmic reticulum membrane)
   Genes: RHTO_02657
   Note: Included by getModelFromHomology

22. B-ketoacyl-CoA reductase (3-hydroxydocosanoyl-CoA) (r_2165), EC 1.1.1.330
   H+ + 3-oxodocosanoyl-CoA + NADPH → NADP(+) + 3-hydroxydocosanoyl-CoA  (endoplasmic reticulum membrane)
   Genes: RHTO_05562
   Note: Included by getModelFromHomology

23. B-hydroxyacyl-CoA dehydratase (trans-docos-2-enoyl-CoA) (r_2172), EC 4.2.1.134
   3-hydroxydocosanoyl-CoA ⇌ H2O + trans-docos-2-enoyl-CoA  (endoplasmic reticulum membrane)
   Genes: RHTO_03657
   Note: Included by getModelFromHomology

24. trans-2-enoyl-CoA reductase (n-C22:0CoA) (r_2179), EC 1.3.1.93
   H+ + NADPH + trans-docos-2-enoyl-CoA → docosanoyl-CoA + NADP(+)  (endoplasmic reticulum membrane)
   Genes: RHTO_05958
   Note: Included by getModelFromHomology

25. elongase II or III (3-oxotetracosanoyl-CoA) (r_2159), EC 2.3.1.199
   malonyl-CoA + H+ + docosanoyl-CoA → CO2 + CoA + 3-oxotetracosanoyl-CoA  (endoplasmic reticulum membrane)
   Genes: RHTO_02657
   Note: Included by getModelFromHomology

26. B-ketoacyl-CoA reductase (3-hydroxytetracosanoyl-CoA) (r_2166), EC 1.1.1.330
   H+ + 3-oxotetracosanoyl-CoA + NADPH → NADP(+) + 3-hydroxytetracosanoyl-CoA  (endoplasmic reticulum membrane)
   Genes: RHTO_05562
   Note: Included by getModelFromHomology

27. B-hydroxyacyl-CoA dehydratase (trans-tetracos-2-enoyl-CoA) (r_2173), EC 4.2.1.134
   3-hydroxytetracosanoyl-CoA ⇌ H2O + trans-tetracos-2-enoyl-CoA  (endoplasmic reticulum membrane)
   Genes: RHTO_03657
   Note: Included by getModelFromHomology

28. trans-2-enoyl-CoA reductase (n-C24:0CoA) (r_2180), EC 1.3.1.93
   H+ + NADPH + trans-tetracos-2-enoyl-CoA → tetracosanoyl-CoA + NADP(+)  (endoplasmic reticulum membrane)
   Genes: RHTO_05958
   Note: Included by getModelFromHomology

29. elongase III (3-oxohexacosanoyl-CoA) (r_2160), EC 2.3.1.199
   malonyl-CoA + H+ + tetracosanoyl-CoA → CO2 + CoA + 3-oxohexacosanoyl-CoA  (endoplasmic reticulum membrane)
   Genes: RHTO_02657
   Note: Included by getModelFromHomology

30. B-ketoacyl-CoA reductase ((S)-3-hydroxyhexacosanoyl-CoA) (r_2167), EC 1.1.1.330
   H+ + 3-oxohexacosanoyl-CoA + NADPH → NADP(+) + (S)-3-hydroxyhexacosanoyl-CoA  (endoplasmic reticulum membrane)
   Genes: RHTO_05562
   Note: Included by getModelFromHomology

31. B-hydroxyacyl-CoA dehydratase (trans-hexacos-2-enoyl-CoA) (r_2174), EC 4.2.1.134
   (S)-3-hydroxyhexacosanoyl-CoA ⇌ H2O + trans-hexacos-2-enoyl-CoA  (endoplasmic reticulum membrane)
   Genes: RHTO_03657
   Note: Included by getModelFromHomology

32. trans-2-enoyl-CoA reductase (n-C26:0CoA) (r_2181), EC 1.3.1.93
   H+ + NADPH + trans-hexacos-2-enoyl-CoA → NADP(+) + hexacosanoyl-CoA  (endoplasmic reticulum membrane)
   Genes: RHTO_05958
   Note: Included by getModelFromHomology

33. peroxisomal acyl-CoA thioesterase (4:0) (r_2232), EC 3.1.2.2
   H2O + butanoyl-CoA → CoA + H+ + butyrate  (peroxisome)
   Genes: RHTO_01116
   Note: Identified from homology, manual curation

34. peroxisomal acyl-CoA thioesterase (6:0) (r_2233), EC 3.1.2.2
   H2O + hexanoyl-CoA → CoA + H+ + hexanoate  (peroxisome)
   Genes: RHTO_01116
   Note: Identified from homology, manual curation

35. oleoyl-CoA desaturase (n-C18:1CoA - n-C18:2CoA), ER membrane (y300009), EC 1.14.19.1
   H+ + oxygen + NADH + oleoyl-CoA → linoleoyl-CoA + 2 H2O + NAD  (endoplasmic reticulum membrane)
   Genes: RHTO_03911
   Note: Included by getModelFromHomology